One subsystem of phaeogem Ectocarpus sp2 MALE, a genome-scale metabolic model of Ectocarpus: 12 reactions and 40 genes.

- β-D-fructofuranose 1,6-bisphosphate ⇌ D-glyceraldehyde 3-phosphate + glycerone phosphate in the cytosol. 1,6-Diphosphofructose aldolase, encoded by (Ecto_sp2_M_contig257_7147_1) or (Ecto_sp2_M_contig9674_16564_1) or (Ecto_sp2_M_contig43_10369_1) or (Ecto_sp2_M_contig803_15026_1) or (Ecto_sp2_M_contig14586_3144_1) or (Ecto_sp2_M_contig7096_14100_1) or (Ecto_sp2_M_contig1244_1791_1).
- D-sedoheptulose 1,7-bisphosphate ⇌ glycerone phosphate + D-erythrose 4-phosphate in the cytosol. Sedoheptulose 1,7-bisphosphate D-glyceraldehyde-3-phosphate-lyase, encoded by (Ecto_sp2_M_contig7096_14100_1) or (Ecto_sp2_M_contig43_10369_1) or (Ecto_sp2_M_contig9674_16564_1) or (Ecto_sp2_M_contig257_7147_1) or (Ecto_sp2_M_contig803_15026_1) or (Ecto_sp2_M_contig14586_3144_1) or (Ecto_sp2_M_contig1244_1791_1).
- D-glyceraldehyde 3-phosphate ⇌ glycerone phosphate in the cytosol. D-Glyceraldehyde-3-phosphate ketol-isomerase, encoded by (Ecto_sp2_M_contig8308_15298_1) or (Ecto_sp2_M_contig881_15790_1 and Ecto_sp2_M_contig1627_3978_1) or (Ecto_sp2_M_contig1010_93_1 and Ecto_sp2_M_contig338_8839_1) or (Ecto_sp2_M_contig6237_13072_1).
- D-erythrose 4-phosphate + D-xylulose 5-phosphate ⇌ β-D-fructofuranose 6-phosphate + D-glyceraldehyde 3-phosphate in the cytosol. D-Fructose 6-phosphate:D-glyceraldehyde-3-phosphate glycolaldehyde transferase, encoded by (Ecto_sp2_M_contig2604_7236_1) or (Ecto_sp2_M_contig1401_2820_1) or (Ecto_sp2_M_contig5290_11812_1).
- D-sedoheptulose 7-phosphate + D-glyceraldehyde 3-phosphate ⇌ D-ribose 5-phosphate + D-xylulose 5-phosphate in the cytosol. Sedoheptulose-7-phosphate:D-glyceraldehyde-3-phosphate, encoded by (Ecto_sp2_M_contig2604_7236_1) or (Ecto_sp2_M_contig1401_2820_1) or (Ecto_sp2_M_contig5290_11812_1).
- D-ribose 5-phosphate ⇌ D-ribulose 5-phosphate in the cytosol. D-Ribose-5-phosphate ketol-isomerase, encoded by (Ecto_sp2_M_contig7931_14932_1) or (Ecto_sp2_M_contig582_12529_1).
- D-ribulose 5-phosphate + ATP ⇌ H+ + D-ribulose-1,5-bisphosphate + ADP in the cytosol. ATP:D-ribulose-5-phosphate 1-phosphotransferase, encoded by Ecto_sp2_M_contig5609_12257_1.
- D-ribulose-1,5-bisphosphate + CO2 + H2O → 2 3-phospho-D-glycerate + 2 H+ in the cytosol. D-Ribulose 1,5-bisphosphate carboxy-lyase (dimerizing), encoded by (Ecto_sp2_M_contig19678_5359_1 and Ecto_sp2_M_contig17735_4650_1 and Ecto_sp2_M_contig24281_6759_1 and Ecto_sp2_M_contig17724_4645_1) or (Ecto_sp2_M_contig19519_5300_1) or (Ecto_sp2_M_contig17735_4650_1 and Ecto_sp2_M_contig17724_4645_1) or (Ecto_sp2_M_contig24281_6759_1 and Ecto_sp2_M_contig19678_5359_1) or (Ecto_sp2_M_contig19678_5359_1) or (Ecto_sp2_M_contig19519_5300_1 and Ecto_sp2_M_contig19678_5358_1).
- 3-phospho-D-glycerate + ATP ⇌ 3-phospho-D-glyceroyl phosphate + ADP in the cytosol. ATP:3-phospho-D-glycerate 1-phosphotransferase, encoded by (Ecto_sp2_M_contig881_15790_1) or (Ecto_sp2_M_contig3007_8141_1) or (Ecto_sp2_M_contig5391_11950_1) or (Ecto_sp2_M_contig822_15201_1) or (Ecto_sp2_M_contig338_8839_1) or (Ecto_sp2_M_contig1234_1732_1) or (Ecto_sp2_M_contig1010_93_1) or (Ecto_sp2_M_contig1010_93_1 and Ecto_sp2_M_contig338_8839_1) or (Ecto_sp2_M_contig881_15790_1 and Ecto_sp2_M_contig1627_3978_1) or (Ecto_sp2_M_contig1627_3978_1) or (Ecto_sp2_M_contig1234_1733_1) or (Ecto_sp2_M_contig1234_1733_1 and Ecto_sp2_M_contig1234_1732_1).
- D-ribulose 5-phosphate ⇌ D-xylulose 5-phosphate in the cytosol. D-Ribulose-5-phosphate 3-epimerase, encoded by (Ecto_sp2_M_contig5895_12641_1) or (Ecto_sp2_M_contig10485_388_1).
- β-D-fructofuranose 1,6-bisphosphate + H2O → β-D-fructofuranose 6-phosphate + phosphate in the cytosol. D-fructose 1,6-diphosphatase, encoded by (Ecto_sp2_M_contig24410_6796_1) or (Ecto_sp2_M_contig1883_5061_1) or (Ecto_sp2_M_contig5326_11869_1) or (Ecto_sp2_M_contig139_2745_1) or (Ecto_sp2_M_contig2893_7863_1) or (Ecto_sp2_M_contig3834_9638_1) or (Ecto_sp2_M_contig12628_1913_1 and Ecto_sp2_M_contig1883_5061_1) or (Ecto_sp2_M_contig5326_11869_1 and Ecto_sp2_M_contig3834_9638_1 and Ecto_sp2_M_contig139_2745_1) or (Ecto_sp2_M_contig2619_7265_1).
- H2O + D-sedoheptulose 1,7-bisphosphate → D-sedoheptulose 7-phosphate + phosphate in the cytosol. Sedoheptulose 1,7-bisphosphate 1-phosphohydrolase, encoded by (Ecto_sp2_M_contig2619_7265_1) or (Ecto_sp2_M_contig2893_7863_1) or (Ecto_sp2_M_contig2893_7863_1 and Ecto_sp2_M_contig2619_7265_1) or (Ecto_sp2_M_contig24410_6796_1).

Genes: Ecto_sp2_M_contig2604_7236_1, Ecto_sp2_M_contig1401_2820_1, Ecto_sp2_M_contig5290_11812_1, Ecto_sp2_M_contig257_7147_1, Ecto_sp2_M_contig9674_16564_1, Ecto_sp2_M_contig43_10369_1, Ecto_sp2_M_contig803_15026_1, Ecto_sp2_M_contig14586_3144_1, Ecto_sp2_M_contig7096_14100_1, Ecto_sp2_M_contig1244_1791_1, Ecto_sp2_M_contig24410_6796_1, Ecto_sp2_M_contig1883_5061_1, Ecto_sp2_M_contig5326_11869_1, Ecto_sp2_M_contig139_2745_1, Ecto_sp2_M_contig2893_7863_1, Ecto_sp2_M_contig3834_9638_1, Ecto_sp2_M_contig12628_1913_1, Ecto_sp2_M_contig2619_7265_1, Ecto_sp2_M_contig881_15790_1, Ecto_sp2_M_contig3007_8141_1, Ecto_sp2_M_contig5391_11950_1, Ecto_sp2_M_contig822_15201_1, Ecto_sp2_M_contig338_8839_1, Ecto_sp2_M_contig1234_1732_1, Ecto_sp2_M_contig1010_93_1, Ecto_sp2_M_contig1627_3978_1, Ecto_sp2_M_contig1234_1733_1, Ecto_sp2_M_contig5609_12257_1, Ecto_sp2_M_contig7931_14932_1, Ecto_sp2_M_contig582_12529_1, Ecto_sp2_M_contig19678_5359_1, Ecto_sp2_M_contig17735_4650_1, Ecto_sp2_M_contig24281_6759_1, Ecto_sp2_M_contig17724_4645_1, Ecto_sp2_M_contig19519_5300_1, Ecto_sp2_M_contig19678_5358_1, Ecto_sp2_M_contig5895_12641_1, Ecto_sp2_M_contig10485_388_1, Ecto_sp2_M_contig8308_15298_1, Ecto_sp2_M_contig6237_13072_1

Subsystem: Calvin-Benson-Bassham cycle